Cofactor and Prosthetic Group Biosynthesis in Kineococcus radiotolerans SRS30216 = ATCC BAA-149
Subsystem of KBase model GCF_000017305.1, a genome-scale metabolic model of Kineococcus radiotolerans SRS30216 = ATCC BAA-149. It holds 5 reactions and 7 genes.
The model file names no subsystems; reactions are grouped by the subsystem or pathway that their identifiers have in BiGG, VMH, KEGG or MetaCyc, so a group may be only a fragment of its pathway.

1. 2C-methyl-D-erythritol 2,4 cyclodiphosphate dehydratase (rxn05293_c0)
   NADH + H+ + 2-C-methyl-D-erythritol2-4-cyclodiphosphate -> H2O + NAD + 1-Hydroxy-2-methyl-2-butenyl 4-diphosphate  (cytosol)
   Genes: KRAD_RS03910

2. thiazole phosphate synthesis (rxn09310_c0)
   ATP + L-Tyrosine + L-Cysteine + 1-deoxy-D-xylulose5-phosphate -> H2O + CO2 + PPi + AMP + L-Alanine + 2 H+ + 4-Methyl-5--2-phosphoethyl-thiazole + 4-Hydroxy-benzylalcohol  (cytosol)
   Genes: KRAD_RS01530 and KRAD_RS06210 and KRAD_RS16140 and KRAD_RS06450 and KRAD_RS04545

3. Biotin sulfoxide reductase (rxn08178_c0)
   NADH + H+ + d-biotin d-sulfoxide <-> H2O + NAD + BIOT  (cytosol)
   Genes: KRAD_RS12100

4. S-adenosylmethione:2-demethylmenaquinone methyltransferase (rxn10094_c0)
   S-Adenosyl-L-methionine + 2-Demethylmenaquinone 8 -> S-Adenosyl-homocysteine + H+ + Menaquinone 8  (cytosol)

5. 4-amino-2-methyl-5-phosphomethylpyrimidine synthetase (rxn08131_c0)
   H2O + NAD + AIR -> NADH + 2 Formate + 4 H+ + 4-Amino-5-phosphomethyl-2-methylpyrimidine  (cytosol)

Genes: KRAD_RS03910, KRAD_RS01530, KRAD_RS06210, KRAD_RS16140, KRAD_RS06450, KRAD_RS04545, KRAD_RS12100